One subsystem of Automatically generated from KEGG database (eljungqvist/eciGEL), a genome-scale metabolic model of an organism or community that the file does not name: 6 reactions and 4 genes.

reaction | equation | compartment | EC | gene rule | PMID
formaldehyde:formaldehyde oxidoreductase | H2O + 2 Formaldehyde -> Formate + H+ + Methanol | cytosol | 1.2.98.1 | IB49_13915 | -
trans-3-Chloro-2-propene-1-ol:NAD+ oxidoreductase | NAD+ + trans-3-Chloro-2-propene-1-ol <-> NADH + H+ + trans-3-Chloroallyl aldehyde | cytosol | 1.1.1.1 | IB49_13935 or IB49_13915 or IB49_02205 | -
rxn03552 | H2O + trans-3-Chloroallyl aldehyde -> 2 H+ + trans-3-Chloroacrylic acid | cytosol | 1.2.1.3 | IB49_05715 | -
cis-3-chloro-2-propene-1-ol:NAD+ oxidoreductase | NAD+ + cis-3-Chloro-2-propene-1-ol <-> NADH + H+ + cis-3-Chloroallyl aldehyde | cytosol | 1.1.1.1 | IB49_13935 or IB49_13915 or IB49_02205 | -
rxn06890 | H2O + cis-3-Chloroallyl aldehyde -> 2 H+ + cis-3-Chloroacrylic acid | cytosol | 1.2.1.3 | IB49_05715 | -
Chloroacetaldehyde:NAD+ oxidoreductase | H2O + NAD+ + Chloroacetaldehyde -> NADH + 2 H+ + Chloroacetic acid | cytosol | 1.2.1.3 | IB49_05715 | -

Subsystem: Chloroalkane and chloroalkene degradation